A KEGG organism pathway
Organism: Gluconobacter oxydans 621H (Prokaryotes > Bacteria > Alphaproteobacteria > Gluconobacter)
Genes are placed on KEGG's reference pathway by orthology. The organism may not use every step.

[Genes]
  GOX1873: DNA mismatch repair protein MutS [K03555]
  GOX1252: DNA mismatch repair protein MutL [K03572]
  GOX2390: DNA helicase II [K03657; EC 5.6.2.4]
  uvrD (GOX2523): DNA helicase II UvrD [K03657; EC 5.6.2.4]
  GOX1729: Exodeoxyribonuclease VII large subunit [K03601; EC 3.1.11.6]
  GOX0510: Exodeoxyribonuclease VII large subunit [K03601; EC 3.1.11.6]
  GOX0250: Exodeoxyribonuclease VII small subunit [K03602; EC 3.1.11.6]
  GOX1515: Single-stranded-DNA-specific exonuclease RecJ [K07462; EC 3.1.-.-]
  GOX0891: Single-strand DNA binding protein [K03111]
  GOX0076: DNA polymerase III alpha subunit [K02337; EC 2.7.7.7]
  GOX0002: DNA polymerase III, beta chain [K02338; EC 2.7.7.7]
  GOX0604: DNA polymerase III subunit gamma/tau [K02343; EC 2.7.7.7]
  GOX0412: DNA polymerase III, delta subunit [K02340; EC 2.7.7.7]
  GOX0017: DNA polymerase III delta prime subunit DnaC [K02341; EC 2.7.7.7]
  GOX1961: DNA polymerase III, epsilon chain [K02342; EC 2.7.7.7]
  GOX0292: DNA polymerase III, chi subunit [K02339; EC 2.7.7.7]
  GOX0168: NAD-dependent DNA ligase [K01972; EC 6.5.1.2]

The pathway described above: Mismatch repair - Gluconobacter oxydans 621H
KEGG pathway gox03430
Class: Genetic Information Processing > Replication and repair
